AGORA2 Acinetobacter radioresistens DSM 6976: Glutamate metabolism
Organism: Acinetobacter radioresistens DSM 6976
12 reactions and 16 genes.

- D-Glutamate <-> 5-Oxo-D-proline + H2O in the cytosol. D-Glutamate hydro-lyase (cyclizing), encoded by F939_RS11880 or WP_005026705.1.
- D-Glutamate <-> L-glutamate in the cytosol. glutamate racemase (EC 5.1.1.3), encoded by 981334.4.527.peg. MetaNetX MNXR31606.
- 2-Oxoglutarate + L-alanine <-> L-glutamate + Pyruvate in the cytosol. L-Alanine Transaminase (EC 2.6.1.2), encoded by 981334.4.26.peg or 981334.4.1694.peg. Rhea 19456; KEGG R00258; MetaNetX MNXR95698.
- ATP + L-glutamate + H+ <-> ADP + L-Glutamyl 1-phosphate in the cytosol. ATP:L-glutamate 1-phosphotransferase, encoded by F939_RS10715 or WP_005026252.1.
- ATP + L-glutamate + Ammonium -> ADP + L-glutamine + H+ + phosphate in the cytosol. Glutamine Synthetase (EC 6.3.1.2), encoded by 981334.4.1007_18.peg. Rhea 16172; KEGG R00253; MetaNetX MNXR100024.
- 2 L-glutamate + NADP+ <-> 2-Oxoglutarate + L-glutamine + H+ + NADPH in the cytosol. L-Glutamate:NADP+ oxidoreductase (transaminating) (EC 1.4.1.13), encoded by F939_RS05165 and F939_RS05170. MetaNetX MNXR31609.
- 4-Aminobutanoate + 2-Oxoglutarate -> L-glutamate + Succinic semialdehyde in the cytosol. 4-aminobutyrate transaminase (EC 2.6.1.19), encoded by F939_RS11760.
- L-glutamate + H2O + NAD+ -> 2-Oxoglutarate + H+ + NADH + Ammonium in the cytosol. glutamate dehydrogenase (NAD) (EC 1.4.1.4), encoded by 981334.4.2700.peg. MetaNetX MNXR82979.
- L-glutamate + H2O + NADP+ <-> 2-Oxoglutarate + H+ + NADPH + Ammonium in the cytosol. glutamate dehydrogenase (NADP) (EC 1.4.1.4), encoded by 981334.4.183_8.peg or 981334.4.2700.peg. MetaNetX MNXR82980.
- 2-Oxoglutarate + L-glutamine + H+ + NADH -> 2 L-glutamate + NAD+ in the cytosol. glutamate synthase (NADH2) (EC 1.4.1.13), encoded by 981334.4.585_1.peg or 981334.4.586_2.peg. MetaNetX MNXR31608.
- 1-Pyrroline-5-carboxylate + 2 H2O + NAD+ -> L-glutamate + H+ + NADH in the cytosol. 1-pyrroline-5-carboxylate dehydrogenase (EC 1.5.1.12), encoded by F939_RS09485. MetaNetX MNXR69619.
- L-Glutamate 5-semialdehyde + H2O + NAD+ -> L-glutamate + 2 H+ + NADH in the cytosol. 1-pyrroline-5-carboxylate dehydrogenase (EC 1.5.1.12), encoded by F939_RS09485. MetaNetX MNXR32297.

Genes: F939_RS11760, 981334.4.26.peg, 981334.4.1694.peg, F939_RS10715, WP_005026252.1, 981334.4.1007_18.peg, 981334.4.2700.peg, 981334.4.183_8.peg, F939_RS11880, WP_005026705.1, F939_RS05165, F939_RS05170, 981334.4.527.peg, 981334.4.585_1.peg, 981334.4.586_2.peg, F939_RS09485